AGORA 1.03 Enterococcus caccae ATCC BAA-1240: Vitamin B12 metabolism
Organism: Enterococcus caccae ATCC BAA-1240
9 reactions and 3 genes.

1. Cobinamide adenyltransferase, EC 2.5.1.17
   ATP + Cobinamide + proton <=> Adenosyl cobinamide + triphosphate(5-)  (cytosol)
   Genes: unknown gene

2. Adenosyl cobinamide kinase, EC 2.7.1.156
   Adenosyl cobinamide + ATP => Adenosyl cobinamide phosphate + ADP + proton  (cytosol)
   Genes: unknown gene

3. Adenosyl cobinamide phosphate guanyltransferase, EC 2.7.7.62
   Adenosyl cobinamide phosphate + GTP + proton => Adenosine-GDP-cobinamide + Diphosphate  (cytosol)
   Genes: unknown gene

4. Adenosylcobalamin 5-phosphate synthase, EC 2.7.8.26
   Adenosine-GDP-cobinamide + N1-(alpha-D-ribosyl)-5,6-dimethylbenzimidazole => Adenosylcobalamin + GMP + proton  (cytosol)
   Genes: unknown gene

5. Precorrin-5 C1-methyltransferase, step 1
   cobalt-precorrin 5 + Water => acetaldehyde + Cobalt-precorrin-5b + proton  (cytosol)
   Genes: g.30368.CDS.441

6. alpha-ribazole 5-phosphate phosphatase, EC 3.1.3.73
   N1-(5-Phospho-alpha-D-ribosyl)-5,6-dimethylbenzimidazole + Water => hydrogenphosphate + N1-(alpha-D-ribosyl)-5,6-dimethylbenzimidazole  (cytosol)
   Genes: unknown gene

7. sirohydrochlorin ferrochelatase, EC 4.99.1.4
   Fe2+ + sirohydrochlorin => 3 proton + Siroheme  (cytosol)
   Genes: g.30368.CDS.3021

8. S adenosyl L methionine uroporphyrinogen III C methyltransferase
   S-Adenosyl-L-methionine + Uroporphyrinogen III <=> S-Adenosyl-L-homocysteine + proton + Precorrin 1  (cytosol)
   Genes: g.30368.CDS.3087

9. S adenosyl L methionine precorrin 1 C methyltransferase
   S-Adenosyl-L-methionine + Precorrin 1 <=> S-Adenosyl-L-homocysteine + dihydrosirohydrochlorin  (cytosol)
   Genes: g.30368.CDS.3087

Genes: g.30368.CDS.441, g.30368.CDS.3087, g.30368.CDS.3021